SLIME reaction in Saccharomyces cerevisiae S288C (part 2 of 2)
Subsystem of The Consensus Genome-Scale Metabolic Model of Yeast (hongzhonglu/digital_cell_course), a genome-scale metabolic model of Saccharomyces cerevisiae S288C. It holds 188 reactions.

reaction | equation | compartment | EC | gene rule | PMID
r_4032: triglyceride (1-16:1, 2-16:1, 3-18:1) [endoplasmic reticulum membrane] SLIME rxn | triglyceride (1-16:1, 2-16:1, 3-18:1) [endoplasmic reticulum membrane] → 0.829342 triglyceride backbone [endoplasmic reticulum membrane] + 0.508826 C16:1 chain [cytoplasm] + 0.282467 C18:1 chain [cytoplasm] | several | - | - | -
r_4033: triglyceride (1-16:1, 2-18:1, 3-18:1) [endoplasmic reticulum membrane] SLIME rxn | triglyceride (1-16:1, 2-18:1, 3-18:1) [endoplasmic reticulum membrane] → 0.857395 triglyceride backbone [endoplasmic reticulum membrane] + 0.254413 C16:1 chain [cytoplasm] + 0.564934 C18:1 chain [cytoplasm] | several | - | - | -
r_4034: triglyceride (1-18:0, 2-16:1, 3-18:1) [endoplasmic reticulum membrane] SLIME rxn | triglyceride (1-18:0, 2-16:1, 3-18:1) [endoplasmic reticulum membrane] → 0.859411 triglyceride backbone [endoplasmic reticulum membrane] + 0.254413 C16:1 chain [cytoplasm] + 0.284483 C18:0 chain [cytoplasm] + 0.282467 C18:1 chain [cytoplasm] | several | - | - | -
r_4035: triglyceride (1-18:0, 2-18:1, 3-18:1) [endoplasmic reticulum membrane] SLIME rxn | triglyceride (1-18:0, 2-18:1, 3-18:1) [endoplasmic reticulum membrane] → 0.887465 triglyceride backbone [endoplasmic reticulum membrane] + 0.284483 C18:0 chain [cytoplasm] + 0.564934 C18:1 chain [cytoplasm] | several | - | - | -
r_4036: triglyceride (1-18:1, 2-16:1, 3-18:1) [endoplasmic reticulum membrane] SLIME rxn | triglyceride (1-18:1, 2-16:1, 3-18:1) [endoplasmic reticulum membrane] → 0.857395 triglyceride backbone [endoplasmic reticulum membrane] + 0.254413 C16:1 chain [cytoplasm] + 0.564934 C18:1 chain [cytoplasm] | several | - | - | -
r_4037: triglyceride (1-18:1, 2-18:1, 3-18:1) [endoplasmic reticulum membrane] SLIME rxn | triglyceride (1-18:1, 2-18:1, 3-18:1) [endoplasmic reticulum membrane] → 0.885449 triglyceride backbone [endoplasmic reticulum membrane] + 0.8474 C18:1 chain [cytoplasm] | several | - | - | -
r_4066: ceramide-1 (C24) [Golgi] SLIME rxn | ceramide-1 (C24) [Golgi] → 0.652142 ceramide backbone [Golgi] + 0.284483 C18:0 chain [cytoplasm] + 0.368644 C24:0 chain [cytoplasm] | several | - | - | -
r_4067: ceramide-1 (C26) [Golgi] SLIME rxn | ceramide-1 (C26) [Golgi] → 0.680196 ceramide backbone [Golgi] + 0.284483 C18:0 chain [cytoplasm] + 0.396698 C26:0 chain [cytoplasm] | several | - | - | -
r_4068: ceramide-2 (C24) [Golgi] SLIME rxn | ceramide-2 (C24) [Golgi] → 0.668141 ceramide backbone [Golgi] + 0.284483 C18:0 chain [cytoplasm] + 0.368644 C24:0 chain [cytoplasm] | several | - | - | -
r_4069: ceramide-2 (C26) [Golgi] SLIME rxn | ceramide-2 (C26) [Golgi] → 0.696195 ceramide backbone [Golgi] + 0.284483 C18:0 chain [cytoplasm] + 0.396698 C26:0 chain [cytoplasm] | several | - | - | -
r_4070: ceramide-2' (C24) [Golgi] SLIME rxn | ceramide-2' (C24) [Golgi] → 0.668141 ceramide backbone [Golgi] + 0.284483 C18:0 chain [cytoplasm] + 0.368644 C24:0 chain [cytoplasm] | several | - | - | -
r_4071: ceramide-2' (C26) [Golgi] SLIME rxn | ceramide-2' (C26) [Golgi] → 0.696195 ceramide backbone [Golgi] + 0.284483 C18:0 chain [cytoplasm] + 0.396698 C26:0 chain [cytoplasm] | several | - | - | -
r_4072: ceramide-3 (C24) [Golgi] SLIME rxn | ceramide-3 (C24) [Golgi] → 0.684141 ceramide backbone [Golgi] + 0.284483 C18:0 chain [cytoplasm] + 0.368644 C24:0 chain [cytoplasm] | several | - | - | -
r_4073: ceramide-3 (C26) [Golgi] SLIME rxn | ceramide-3 (C26) [Golgi] → 0.712194 ceramide backbone [Golgi] + 0.284483 C18:0 chain [cytoplasm] + 0.396698 C26:0 chain [cytoplasm] | several | - | - | -
r_4074: ceramide-4 (C24) [Golgi] SLIME rxn | ceramide-4 (C24) [Golgi] → 0.70014 ceramide backbone [Golgi] + 0.284483 C18:0 chain [cytoplasm] + 0.368644 C24:0 chain [cytoplasm] | several | - | - | -
r_4075: ceramide-4 (C26) [Golgi] SLIME rxn | ceramide-4 (C26) [Golgi] → 0.728194 ceramide backbone [Golgi] + 0.284483 C18:0 chain [cytoplasm] + 0.396698 C26:0 chain [cytoplasm] | several | - | - | -
r_4076: phytosphingosine [endoplasmic reticulum] SLIME rxn | phytosphingosine [endoplasmic reticulum] → 0.317513 long-chain base backbone [endoplasmic reticulum] + 0.284483 C18:0 chain [cytoplasm] | several | - | - | -
r_4077: phytosphingosine 1-phosphate [endoplasmic reticulum] SLIME rxn | phytosphingosine 1-phosphate [endoplasmic reticulum] → 0.397493 long-chain base phosphate backbone [endoplasmic reticulum] + 0.284483 C18:0 chain [cytoplasm] | several | - | - | -
r_4078: sphinganine [endoplasmic reticulum] SLIME rxn | sphinganine [endoplasmic reticulum] → 0.302521 long-chain base backbone [endoplasmic reticulum] + 0.284483 C18:0 chain [cytoplasm] | several | - | - | -
r_4079: sphinganine 1-phosphate [endoplasmic reticulum] SLIME rxn | sphinganine 1-phosphate [endoplasmic reticulum] → 0.380485 long-chain base phosphate backbone [endoplasmic reticulum] + 0.284483 C18:0 chain [cytoplasm] | several | - | - | -
r_4080: phosphatidate (1-16:0, 2-16:1) [endoplasmic reticulum membrane] SLIME rxn | phosphatidate (1-16:0, 2-16:1) [endoplasmic reticulum membrane] → 0.64487 phosphatidate backbone [endoplasmic reticulum membrane] + 0.256429 C16:0 chain [cytoplasm] + 0.254413 C16:1 chain [cytoplasm] | several | - | - | -
r_4081: phosphatidate (1-16:0, 2-18:1) [endoplasmic reticulum membrane] SLIME rxn | phosphatidate (1-16:0, 2-18:1) [endoplasmic reticulum membrane] → 0.67494 phosphatidate backbone [endoplasmic reticulum membrane] + 0.256429 C16:0 chain [cytoplasm] + 0.282467 C18:1 chain [cytoplasm] | several | - | - | -
r_4082: phosphatidate (1-16:1, 2-16:1) [endoplasmic reticulum membrane] SLIME rxn | phosphatidate (1-16:1, 2-16:1) [endoplasmic reticulum membrane] → 0.64487 phosphatidate backbone [endoplasmic reticulum membrane] + 0.508826 C16:1 chain [cytoplasm] | several | - | - | -
r_4083: phosphatidate (1-16:1, 2-18:1) [endoplasmic reticulum membrane] SLIME rxn | phosphatidate (1-16:1, 2-18:1) [endoplasmic reticulum membrane] → 0.672924 phosphatidate backbone [endoplasmic reticulum membrane] + 0.254413 C16:1 chain [cytoplasm] + 0.282467 C18:1 chain [cytoplasm] | several | - | - | -
r_4084: phosphatidate (1-18:0, 2-16:1) [endoplasmic reticulum membrane] SLIME rxn | phosphatidate (1-18:0, 2-16:1) [endoplasmic reticulum membrane] → 0.67494 phosphatidate backbone [endoplasmic reticulum membrane] + 0.254413 C16:1 chain [cytoplasm] + 0.284483 C18:0 chain [cytoplasm] | several | - | - | -
r_4085: phosphatidate (1-18:0, 2-18:1) [endoplasmic reticulum membrane] SLIME rxn | phosphatidate (1-18:0, 2-18:1) [endoplasmic reticulum membrane] → 0.702993 phosphatidate backbone [endoplasmic reticulum membrane] + 0.284483 C18:0 chain [cytoplasm] + 0.282467 C18:1 chain [cytoplasm] | several | - | - | -
r_4086: phosphatidate (1-18:1, 2-16:1) [endoplasmic reticulum membrane] SLIME rxn | phosphatidate (1-18:1, 2-16:1) [endoplasmic reticulum membrane] → 0.672924 phosphatidate backbone [endoplasmic reticulum membrane] + 0.254413 C16:1 chain [cytoplasm] + 0.282467 C18:1 chain [cytoplasm] | several | - | - | -
r_4087: phosphatidate (1-18:1, 2-18:1) [endoplasmic reticulum membrane] SLIME rxn | phosphatidate (1-18:1, 2-18:1) [endoplasmic reticulum membrane] → 0.700978 phosphatidate backbone [endoplasmic reticulum membrane] + 0.564934 C18:1 chain [cytoplasm] | several | - | - | -
r_4088: diglyceride (1-16:0, 2-16:1) [endoplasmic reticulum membrane] SLIME rxn | diglyceride (1-16:0, 2-16:1) [endoplasmic reticulum membrane] → 0.568922 diglyceride backbone [endoplasmic reticulum membrane] + 0.256429 C16:0 chain [cytoplasm] + 0.254413 C16:1 chain [cytoplasm] | several | - | - | -
r_4089: diglyceride (1-16:0, 2-18:1) [endoplasmic reticulum membrane] SLIME rxn | diglyceride (1-16:0, 2-18:1) [endoplasmic reticulum membrane] → 0.59496 diglyceride backbone [endoplasmic reticulum membrane] + 0.256429 C16:0 chain [cytoplasm] + 0.282467 C18:1 chain [cytoplasm] | several | - | - | -
r_4090: diglyceride (1-16:1, 2-16:1) [endoplasmic reticulum membrane] SLIME rxn | diglyceride (1-16:1, 2-16:1) [endoplasmic reticulum membrane] → 0.56489 diglyceride backbone [endoplasmic reticulum membrane] + 0.508826 C16:1 chain [cytoplasm] | several | - | - | -
r_4091: diglyceride (1-16:1, 2-18:1) [endoplasmic reticulum membrane] SLIME rxn | diglyceride (1-16:1, 2-18:1) [endoplasmic reticulum membrane] → 0.592944 diglyceride backbone [endoplasmic reticulum membrane] + 0.254413 C16:1 chain [cytoplasm] + 0.282467 C18:1 chain [cytoplasm] | several | - | - | -
r_4092: diglyceride (1-18:0, 2-16:1) [endoplasmic reticulum membrane] SLIME rxn | diglyceride (1-18:0, 2-16:1) [endoplasmic reticulum membrane] → 0.59496 diglyceride backbone [endoplasmic reticulum membrane] + 0.254413 C16:1 chain [cytoplasm] + 0.284483 C18:0 chain [cytoplasm] | several | - | - | -
r_4093: diglyceride (1-18:0, 2-18:1) [endoplasmic reticulum membrane] SLIME rxn | diglyceride (1-18:0, 2-18:1) [endoplasmic reticulum membrane] → 0.623014 diglyceride backbone [endoplasmic reticulum membrane] + 0.284483 C18:0 chain [cytoplasm] + 0.282467 C18:1 chain [cytoplasm] | several | - | - | -
r_4094: diglyceride (1-18:1, 2-16:1) [endoplasmic reticulum membrane] SLIME rxn | diglyceride (1-18:1, 2-16:1) [endoplasmic reticulum membrane] → 0.592944 diglyceride backbone [endoplasmic reticulum membrane] + 0.254413 C16:1 chain [cytoplasm] + 0.282467 C18:1 chain [cytoplasm] | several | - | - | -
r_4095: diglyceride (1-18:1, 2-18:1) [endoplasmic reticulum membrane] SLIME rxn | diglyceride (1-18:1, 2-18:1) [endoplasmic reticulum membrane] → 0.620998 diglyceride backbone [endoplasmic reticulum membrane] + 0.564934 C18:1 chain [cytoplasm] | several | - | - | -
r_4096: sn-2-acyl-1-lysophosphatidylinositol (16:1) [endoplasmic reticulum membrane] SLIME rxn | sn-2-acyl-1-lysophosphatidylinositol (16:1) [endoplasmic reticulum membrane] → 0.564567 sn-2-acyl-1-lysophosphatidylinositol backbone [endoplasmic reticulum membrane] + 0.254413 C16:1 chain [cytoplasm] | several | - | - | -
r_4097: sn-2-acyl-1-lysophosphatidylinositol (18:1) [endoplasmic reticulum membrane] SLIME rxn | sn-2-acyl-1-lysophosphatidylinositol (18:1) [endoplasmic reticulum membrane] → 0.592621 sn-2-acyl-1-lysophosphatidylinositol backbone [endoplasmic reticulum membrane] + 0.282467 C18:1 chain [cytoplasm] | several | - | - | -
r_4098: phosphatidylglycerol (1-16:0, 2-16:1) [mitochondrial membrane] SLIME rxn | phosphatidylglycerol (1-16:0, 2-16:1) [mitochondrial membrane] → 0.720965 phosphatidylglycerol backbone [mitochondrial membrane] + 0.256429 C16:0 chain [cytoplasm] + 0.254413 C16:1 chain [cytoplasm] | several | - | - | -
r_4099: phosphatidylglycerol (1-16:1, 2-16:1) [mitochondrial membrane] SLIME rxn | phosphatidylglycerol (1-16:1, 2-16:1) [mitochondrial membrane] → 0.71895 phosphatidylglycerol backbone [mitochondrial membrane] + 0.508826 C16:1 chain [cytoplasm] | several | - | - | -
r_4100: phosphatidylglycerol (1-18:0, 2-16:1) [mitochondrial membrane] SLIME rxn | phosphatidylglycerol (1-18:0, 2-16:1) [mitochondrial membrane] → 0.749019 phosphatidylglycerol backbone [mitochondrial membrane] + 0.254413 C16:1 chain [cytoplasm] + 0.284483 C18:0 chain [cytoplasm] | several | - | - | -
r_4101: phosphatidylglycerol (1-18:1, 2-16:1) [mitochondrial membrane] SLIME rxn | phosphatidylglycerol (1-18:1, 2-16:1) [mitochondrial membrane] → 0.747003 phosphatidylglycerol backbone [mitochondrial membrane] + 0.254413 C16:1 chain [cytoplasm] + 0.282467 C18:1 chain [cytoplasm] | several | - | - | -
r_4102: phosphatidylglycerol (1-16:0, 2-18:1) [mitochondrial membrane] SLIME rxn | phosphatidylglycerol (1-16:0, 2-18:1) [mitochondrial membrane] → 0.749019 phosphatidylglycerol backbone [mitochondrial membrane] + 0.256429 C16:0 chain [cytoplasm] + 0.282467 C18:1 chain [cytoplasm] | several | - | - | -
r_4103: phosphatidylglycerol (1-16:1, 2-18:1) [mitochondrial membrane] SLIME rxn | phosphatidylglycerol (1-16:1, 2-18:1) [mitochondrial membrane] → 0.747003 phosphatidylglycerol backbone [mitochondrial membrane] + 0.254413 C16:1 chain [cytoplasm] + 0.282467 C18:1 chain [cytoplasm] | several | - | - | -
r_4104: cardiolipin (1-16:0, 2-16:1, 3-16:0, 4-16:1) [mitochondrial membrane] SLIME rxn | cardiolipin (1-16:0, 2-16:1, 3-16:0, 4-16:1) [mitochondrial membrane] → 1.35185 cardiolipin backbone [mitochondrial membrane] + 0.512858 C16:0 chain [cytoplasm] + 0.508826 C16:1 chain [cytoplasm] | several | - | - | -
r_4105: cardiolipin (1-16:0, 2-16:1, 3-16:1, 4-16:1) [mitochondrial membrane] SLIME rxn | cardiolipin (1-16:0, 2-16:1, 3-16:1, 4-16:1) [mitochondrial membrane] → 1.34782 cardiolipin backbone [mitochondrial membrane] + 0.256429 C16:0 chain [cytoplasm] + 0.763239 C16:1 chain [cytoplasm] | several | - | - | -
r_4106: cardiolipin (1-16:0, 2-16:1, 3-18:0, 4-16:1) [mitochondrial membrane] SLIME rxn | cardiolipin (1-16:0, 2-16:1, 3-18:0, 4-16:1) [mitochondrial membrane] → 1.37991 cardiolipin backbone [mitochondrial membrane] + 0.256429 C16:0 chain [cytoplasm] + 0.508826 C16:1 chain [cytoplasm] + 0.284483 C18:0 chain [cytoplasm] | several | - | - | -
r_4107: cardiolipin (1-16:0, 2-16:1, 3-18:1, 4-16:1) [mitochondrial membrane] SLIME rxn | cardiolipin (1-16:0, 2-16:1, 3-18:1, 4-16:1) [mitochondrial membrane] → 1.37587 cardiolipin backbone [mitochondrial membrane] + 0.256429 C16:0 chain [cytoplasm] + 0.508826 C16:1 chain [cytoplasm] + 0.282467 C18:1 chain [cytoplasm] | several | - | - | -
r_4108: cardiolipin (1-16:0, 2-16:1, 3-16:0, 4-18:1) [mitochondrial membrane] SLIME rxn | cardiolipin (1-16:0, 2-16:1, 3-16:0, 4-18:1) [mitochondrial membrane] → 1.37991 cardiolipin backbone [mitochondrial membrane] + 0.512858 C16:0 chain [cytoplasm] + 0.254413 C16:1 chain [cytoplasm] + 0.282467 C18:1 chain [cytoplasm] | several | - | - | -
r_4109: cardiolipin (1-16:0, 2-16:1, 3-16:1, 4-18:1) [mitochondrial membrane] SLIME rxn | cardiolipin (1-16:0, 2-16:1, 3-16:1, 4-18:1) [mitochondrial membrane] → 1.37587 cardiolipin backbone [mitochondrial membrane] + 0.256429 C16:0 chain [cytoplasm] + 0.508826 C16:1 chain [cytoplasm] + 0.282467 C18:1 chain [cytoplasm] | several | - | - | -
r_4110: cardiolipin (1-16:1, 2-16:1, 3-16:0, 4-16:1) [mitochondrial membrane] SLIME rxn | cardiolipin (1-16:1, 2-16:1, 3-16:0, 4-16:1) [mitochondrial membrane] → 1.34984 cardiolipin backbone [mitochondrial membrane] + 0.256429 C16:0 chain [cytoplasm] + 0.763239 C16:1 chain [cytoplasm] | several | - | - | -
r_4111: cardiolipin (1-16:1, 2-16:1, 3-16:1, 4-16:1) [mitochondrial membrane] SLIME rxn | cardiolipin (1-16:1, 2-16:1, 3-16:1, 4-16:1) [mitochondrial membrane] → 1.3458 cardiolipin backbone [mitochondrial membrane] + 1.01765 C16:1 chain [cytoplasm] | several | - | - | -
r_4112: cardiolipin (1-16:1, 2-16:1, 3-18:0, 4-16:1) [mitochondrial membrane] SLIME rxn | cardiolipin (1-16:1, 2-16:1, 3-18:0, 4-16:1) [mitochondrial membrane] → 1.37789 cardiolipin backbone [mitochondrial membrane] + 0.763239 C16:1 chain [cytoplasm] + 0.284483 C18:0 chain [cytoplasm] | several | - | - | -
r_4113: cardiolipin (1-16:1, 2-16:1, 3-18:1, 4-16:1) [mitochondrial membrane] SLIME rxn | cardiolipin (1-16:1, 2-16:1, 3-18:1, 4-16:1) [mitochondrial membrane] → 1.37386 cardiolipin backbone [mitochondrial membrane] + 0.763239 C16:1 chain [cytoplasm] + 0.282467 C18:1 chain [cytoplasm] | several | - | - | -
r_4114: cardiolipin (1-16:1, 2-16:1, 3-16:0, 4-18:1) [mitochondrial membrane] SLIME rxn | cardiolipin (1-16:1, 2-16:1, 3-16:0, 4-18:1) [mitochondrial membrane] → 1.37789 cardiolipin backbone [mitochondrial membrane] + 0.256429 C16:0 chain [cytoplasm] + 0.508826 C16:1 chain [cytoplasm] + 0.282467 C18:1 chain [cytoplasm] | several | - | - | -
r_4115: cardiolipin (1-16:1, 2-16:1, 3-16:1, 4-18:1) [mitochondrial membrane] SLIME rxn | cardiolipin (1-16:1, 2-16:1, 3-16:1, 4-18:1) [mitochondrial membrane] → 1.37386 cardiolipin backbone [mitochondrial membrane] + 0.763239 C16:1 chain [cytoplasm] + 0.282467 C18:1 chain [cytoplasm] | several | - | - | -
r_4116: cardiolipin (1-18:0, 2-16:1, 3-16:0, 4-16:1) [mitochondrial membrane] SLIME rxn | cardiolipin (1-18:0, 2-16:1, 3-16:0, 4-16:1) [mitochondrial membrane] → 1.37991 cardiolipin backbone [mitochondrial membrane] + 0.256429 C16:0 chain [cytoplasm] + 0.508826 C16:1 chain [cytoplasm] + 0.284483 C18:0 chain [cytoplasm] | several | - | - | -
r_4117: cardiolipin (1-18:0, 2-16:1, 3-16:1, 4-16:1) [mitochondrial membrane] SLIME rxn | cardiolipin (1-18:0, 2-16:1, 3-16:1, 4-16:1) [mitochondrial membrane] → 1.37587 cardiolipin backbone [mitochondrial membrane] + 0.763239 C16:1 chain [cytoplasm] + 0.284483 C18:0 chain [cytoplasm] | several | - | - | -
r_4118: cardiolipin (1-18:0, 2-16:1, 3-18:0, 4-16:1) [mitochondrial membrane] SLIME rxn | cardiolipin (1-18:0, 2-16:1, 3-18:0, 4-16:1) [mitochondrial membrane] → 1.40796 cardiolipin backbone [mitochondrial membrane] + 0.508826 C16:1 chain [cytoplasm] + 0.568965 C18:0 chain [cytoplasm] | several | - | - | -
r_4119: cardiolipin (1-18:0, 2-16:1, 3-18:1, 4-16:1) [mitochondrial membrane] SLIME rxn | cardiolipin (1-18:0, 2-16:1, 3-18:1, 4-16:1) [mitochondrial membrane] → 1.40393 cardiolipin backbone [mitochondrial membrane] + 0.508826 C16:1 chain [cytoplasm] + 0.284483 C18:0 chain [cytoplasm] + 0.282467 C18:1 chain [cytoplasm] | several | - | - | -
r_4120: cardiolipin (1-18:0, 2-16:1, 3-16:0, 4-18:1) [mitochondrial membrane] SLIME rxn | cardiolipin (1-18:0, 2-16:1, 3-16:0, 4-18:1) [mitochondrial membrane] → 1.40796 cardiolipin backbone [mitochondrial membrane] + 0.256429 C16:0 chain [cytoplasm] + 0.254413 C16:1 chain [cytoplasm] + 0.284483 C18:0 chain [cytoplasm] + 0.282467 C18:1 chain [cytoplasm] | several | - | - | -
r_4121: cardiolipin (1-18:0, 2-16:1, 3-16:1, 4-18:1) [mitochondrial membrane] SLIME rxn | cardiolipin (1-18:0, 2-16:1, 3-16:1, 4-18:1) [mitochondrial membrane] → 1.40393 cardiolipin backbone [mitochondrial membrane] + 0.508826 C16:1 chain [cytoplasm] + 0.284483 C18:0 chain [cytoplasm] + 0.282467 C18:1 chain [cytoplasm] | several | - | - | -
r_4122: cardiolipin (1-18:1, 2-16:1, 3-16:0, 4-16:1) [mitochondrial membrane] SLIME rxn | cardiolipin (1-18:1, 2-16:1, 3-16:0, 4-16:1) [mitochondrial membrane] → 1.37789 cardiolipin backbone [mitochondrial membrane] + 0.256429 C16:0 chain [cytoplasm] + 0.508826 C16:1 chain [cytoplasm] + 0.282467 C18:1 chain [cytoplasm] | several | - | - | -
r_4123: cardiolipin (1-18:1, 2-16:1, 3-16:1, 4-16:1) [mitochondrial membrane] SLIME rxn | cardiolipin (1-18:1, 2-16:1, 3-16:1, 4-16:1) [mitochondrial membrane] → 1.37386 cardiolipin backbone [mitochondrial membrane] + 0.763239 C16:1 chain [cytoplasm] + 0.282467 C18:1 chain [cytoplasm] | several | - | - | -
r_4124: cardiolipin (1-18:1, 2-16:1, 3-18:0, 4-16:1) [mitochondrial membrane] SLIME rxn | cardiolipin (1-18:1, 2-16:1, 3-18:0, 4-16:1) [mitochondrial membrane] → 1.40594 cardiolipin backbone [mitochondrial membrane] + 0.508826 C16:1 chain [cytoplasm] + 0.284483 C18:0 chain [cytoplasm] + 0.282467 C18:1 chain [cytoplasm] | several | - | - | -
r_4125: cardiolipin (1-18:1, 2-16:1, 3-18:1, 4-16:1) [mitochondrial membrane] SLIME rxn | cardiolipin (1-18:1, 2-16:1, 3-18:1, 4-16:1) [mitochondrial membrane] → 1.40191 cardiolipin backbone [mitochondrial membrane] + 0.508826 C16:1 chain [cytoplasm] + 0.564934 C18:1 chain [cytoplasm] | several | - | - | -
r_4126: cardiolipin (1-18:1, 2-16:1, 3-16:0, 4-18:1) [mitochondrial membrane] SLIME rxn | cardiolipin (1-18:1, 2-16:1, 3-16:0, 4-18:1) [mitochondrial membrane] → 1.40594 cardiolipin backbone [mitochondrial membrane] + 0.256429 C16:0 chain [cytoplasm] + 0.254413 C16:1 chain [cytoplasm] + 0.564934 C18:1 chain [cytoplasm] | several | - | - | -
r_4127: cardiolipin (1-18:1, 2-16:1, 3-16:1, 4-18:1) [mitochondrial membrane] SLIME rxn | cardiolipin (1-18:1, 2-16:1, 3-16:1, 4-18:1) [mitochondrial membrane] → 1.40191 cardiolipin backbone [mitochondrial membrane] + 0.508826 C16:1 chain [cytoplasm] + 0.564934 C18:1 chain [cytoplasm] | several | - | - | -
r_4128: cardiolipin (1-16:0, 2-18:1, 3-16:0, 4-16:1) [mitochondrial membrane] SLIME rxn | cardiolipin (1-16:0, 2-18:1, 3-16:0, 4-16:1) [mitochondrial membrane] → 1.37991 cardiolipin backbone [mitochondrial membrane] + 0.512858 C16:0 chain [cytoplasm] + 0.254413 C16:1 chain [cytoplasm] + 0.282467 C18:1 chain [cytoplasm] | several | - | - | -
r_4129: cardiolipin (1-16:0, 2-18:1, 3-16:1, 4-16:1) [mitochondrial membrane] SLIME rxn | cardiolipin (1-16:0, 2-18:1, 3-16:1, 4-16:1) [mitochondrial membrane] → 1.37587 cardiolipin backbone [mitochondrial membrane] + 0.256429 C16:0 chain [cytoplasm] + 0.508826 C16:1 chain [cytoplasm] + 0.282467 C18:1 chain [cytoplasm] | several | - | - | -
r_4130: cardiolipin (1-16:0, 2-18:1, 3-18:0, 4-16:1) [mitochondrial membrane] SLIME rxn | cardiolipin (1-16:0, 2-18:1, 3-18:0, 4-16:1) [mitochondrial membrane] → 1.40796 cardiolipin backbone [mitochondrial membrane] + 0.256429 C16:0 chain [cytoplasm] + 0.254413 C16:1 chain [cytoplasm] + 0.284483 C18:0 chain [cytoplasm] + 0.282467 C18:1 chain [cytoplasm] | several | - | - | -
r_4131: cardiolipin (1-16:0, 2-18:1, 3-18:1, 4-16:1) [mitochondrial membrane] SLIME rxn | cardiolipin (1-16:0, 2-18:1, 3-18:1, 4-16:1) [mitochondrial membrane] → 1.40393 cardiolipin backbone [mitochondrial membrane] + 0.256429 C16:0 chain [cytoplasm] + 0.254413 C16:1 chain [cytoplasm] + 0.564934 C18:1 chain [cytoplasm] | several | - | - | -
r_4132: cardiolipin (1-16:0, 2-18:1, 3-16:0, 4-18:1) [mitochondrial membrane] SLIME rxn | cardiolipin (1-16:0, 2-18:1, 3-16:0, 4-18:1) [mitochondrial membrane] → 1.40796 cardiolipin backbone [mitochondrial membrane] + 0.512858 C16:0 chain [cytoplasm] + 0.564934 C18:1 chain [cytoplasm] | several | - | - | -
r_4133: cardiolipin (1-16:0, 2-18:1, 3-16:1, 4-18:1) [mitochondrial membrane] SLIME rxn | cardiolipin (1-16:0, 2-18:1, 3-16:1, 4-18:1) [mitochondrial membrane] → 1.40393 cardiolipin backbone [mitochondrial membrane] + 0.256429 C16:0 chain [cytoplasm] + 0.254413 C16:1 chain [cytoplasm] + 0.564934 C18:1 chain [cytoplasm] | several | - | - | -
r_4134: cardiolipin (1-16:1, 2-18:1, 3-16:0, 4-16:1) [mitochondrial membrane] SLIME rxn | cardiolipin (1-16:1, 2-18:1, 3-16:0, 4-16:1) [mitochondrial membrane] → 1.37789 cardiolipin backbone [mitochondrial membrane] + 0.256429 C16:0 chain [cytoplasm] + 0.508826 C16:1 chain [cytoplasm] + 0.282467 C18:1 chain [cytoplasm] | several | - | - | -
r_4135: cardiolipin (1-16:1, 2-18:1, 3-16:1, 4-16:1) [mitochondrial membrane] SLIME rxn | cardiolipin (1-16:1, 2-18:1, 3-16:1, 4-16:1) [mitochondrial membrane] → 1.37386 cardiolipin backbone [mitochondrial membrane] + 0.763239 C16:1 chain [cytoplasm] + 0.282467 C18:1 chain [cytoplasm] | several | - | - | -
r_4136: cardiolipin (1-16:1, 2-18:1, 3-18:0, 4-16:1) [mitochondrial membrane] SLIME rxn | cardiolipin (1-16:1, 2-18:1, 3-18:0, 4-16:1) [mitochondrial membrane] → 1.40594 cardiolipin backbone [mitochondrial membrane] + 0.508826 C16:1 chain [cytoplasm] + 0.284483 C18:0 chain [cytoplasm] + 0.282467 C18:1 chain [cytoplasm] | several | - | - | -
r_4137: cardiolipin (1-16:1, 2-18:1, 3-18:1, 4-16:1) [mitochondrial membrane] SLIME rxn | cardiolipin (1-16:1, 2-18:1, 3-18:1, 4-16:1) [mitochondrial membrane] → 1.40191 cardiolipin backbone [mitochondrial membrane] + 0.508826 C16:1 chain [cytoplasm] + 0.564934 C18:1 chain [cytoplasm] | several | - | - | -
r_4138: cardiolipin (1-16:1, 2-18:1, 3-16:0, 4-18:1) [mitochondrial membrane] SLIME rxn | cardiolipin (1-16:1, 2-18:1, 3-16:0, 4-18:1) [mitochondrial membrane] → 1.40594 cardiolipin backbone [mitochondrial membrane] + 0.256429 C16:0 chain [cytoplasm] + 0.254413 C16:1 chain [cytoplasm] + 0.564934 C18:1 chain [cytoplasm] | several | - | - | -
r_4139: cardiolipin (1-16:1, 2-18:1, 3-16:1, 4-18:1) [mitochondrial membrane] SLIME rxn | cardiolipin (1-16:1, 2-18:1, 3-16:1, 4-18:1) [mitochondrial membrane] → 1.40191 cardiolipin backbone [mitochondrial membrane] + 0.508826 C16:1 chain [cytoplasm] + 0.564934 C18:1 chain [cytoplasm] | several | - | - | -
r_4140: cardiolipin (1-18:1, 2-18:1, 3-16:0, 4-16:1) [mitochondrial membrane] SLIME rxn | cardiolipin (1-18:1, 2-18:1, 3-16:0, 4-16:1) [mitochondrial membrane] → 1.40594 cardiolipin backbone [mitochondrial membrane] + 0.256429 C16:0 chain [cytoplasm] + 0.254413 C16:1 chain [cytoplasm] + 0.564934 C18:1 chain [cytoplasm] | several | - | - | -
r_4141: cardiolipin (1-18:1, 2-18:1, 3-16:1, 4-16:1) [mitochondrial membrane] SLIME rxn | cardiolipin (1-18:1, 2-18:1, 3-16:1, 4-16:1) [mitochondrial membrane] → 1.40191 cardiolipin backbone [mitochondrial membrane] + 0.508826 C16:1 chain [cytoplasm] + 0.564934 C18:1 chain [cytoplasm] | several | - | - | -
r_4142: cardiolipin (1-18:1, 2-18:1, 3-18:0, 4-16:1) [mitochondrial membrane] SLIME rxn | cardiolipin (1-18:1, 2-18:1, 3-18:0, 4-16:1) [mitochondrial membrane] → 1.434 cardiolipin backbone [mitochondrial membrane] + 0.254413 C16:1 chain [cytoplasm] + 0.284483 C18:0 chain [cytoplasm] + 0.564934 C18:1 chain [cytoplasm] | several | - | - | -
r_4143: cardiolipin (1-18:1, 2-18:1, 3-18:1, 4-16:1) [mitochondrial membrane] SLIME rxn | cardiolipin (1-18:1, 2-18:1, 3-18:1, 4-16:1) [mitochondrial membrane] → 1.42997 cardiolipin backbone [mitochondrial membrane] + 0.254413 C16:1 chain [cytoplasm] + 0.8474 C18:1 chain [cytoplasm] | several | - | - | -
r_4144: cardiolipin (1-18:1, 2-18:1, 3-16:0, 4-18:1) [mitochondrial membrane] SLIME rxn | cardiolipin (1-18:1, 2-18:1, 3-16:0, 4-18:1) [mitochondrial membrane] → 1.434 cardiolipin backbone [mitochondrial membrane] + 0.256429 C16:0 chain [cytoplasm] + 0.8474 C18:1 chain [cytoplasm] | several | - | - | -
r_4145: cardiolipin (1-18:1, 2-18:1, 3-16:1, 4-18:1) [mitochondrial membrane] SLIME rxn | cardiolipin (1-18:1, 2-18:1, 3-16:1, 4-18:1) [mitochondrial membrane] → 1.42997 cardiolipin backbone [mitochondrial membrane] + 0.254413 C16:1 chain [cytoplasm] + 0.8474 C18:1 chain [cytoplasm] | several | - | - | -
r_4146: cardiolipin (1-16:0, 2-16:1, 3-18:1, 4-18:1) [mitochondrial membrane] SLIME rxn | cardiolipin (1-16:0, 2-16:1, 3-18:1, 4-18:1) [mitochondrial membrane] → 1.40393 cardiolipin backbone [mitochondrial membrane] + 0.256429 C16:0 chain [cytoplasm] + 0.254413 C16:1 chain [cytoplasm] + 0.564934 C18:1 chain [cytoplasm] | several | - | - | -
r_4147: cardiolipin (1-16:1, 2-16:1, 3-18:1, 4-18:1) [mitochondrial membrane] SLIME rxn | cardiolipin (1-16:1, 2-16:1, 3-18:1, 4-18:1) [mitochondrial membrane] → 1.40191 cardiolipin backbone [mitochondrial membrane] + 0.508826 C16:1 chain [cytoplasm] + 0.564934 C18:1 chain [cytoplasm] | several | - | - | -
r_4148: cardiolipin (1-18:0, 2-16:1, 3-18:1, 4-18:1) [mitochondrial membrane] SLIME rxn | cardiolipin (1-18:0, 2-16:1, 3-18:1, 4-18:1) [mitochondrial membrane] → 1.43198 cardiolipin backbone [mitochondrial membrane] + 0.254413 C16:1 chain [cytoplasm] + 0.284483 C18:0 chain [cytoplasm] + 0.564934 C18:1 chain [cytoplasm] | several | - | - | -
r_4149: cardiolipin (1-18:1, 2-16:1, 3-18:1, 4-18:1) [mitochondrial membrane] SLIME rxn | cardiolipin (1-18:1, 2-16:1, 3-18:1, 4-18:1) [mitochondrial membrane] → 1.42997 cardiolipin backbone [mitochondrial membrane] + 0.254413 C16:1 chain [cytoplasm] + 0.8474 C18:1 chain [cytoplasm] | several | - | - | -
r_4150: cardiolipin (1-16:0, 2-18:1, 3-18:1, 4-18:1) [mitochondrial membrane] SLIME rxn | cardiolipin (1-16:0, 2-18:1, 3-18:1, 4-18:1) [mitochondrial membrane] → 1.43198 cardiolipin backbone [mitochondrial membrane] + 0.256429 C16:0 chain [cytoplasm] + 0.8474 C18:1 chain [cytoplasm] | several | - | - | -
r_4151: cardiolipin (1-16:1, 2-18:1, 3-18:1, 4-18:1) [mitochondrial membrane] SLIME rxn | cardiolipin (1-16:1, 2-18:1, 3-18:1, 4-18:1) [mitochondrial membrane] → 1.42997 cardiolipin backbone [mitochondrial membrane] + 0.254413 C16:1 chain [cytoplasm] + 0.8474 C18:1 chain [cytoplasm] | several | - | - | -